Beta-alanine metabolism in Pseudomonas aeruginosa MPAO1 P1
Subsystem of AGORA2 Pseudomonas aeruginosa MPAO1 P1, a genome-scale metabolic model of Pseudomonas aeruginosa MPAO1 P1, version 2.01. It holds 10 reactions and 36 genes.
Reactions are grouped by the subsystem they have in other AGORA2 strains.

1. 2,2-iminodipropanoate:NAD+ oxidoreductase (L-alanine-forming)
   Alanopine + Water + Nicotinamide adenine dinucleotide <=> L-alanine + proton + Nicotinamide adenine dinucleotide - reduced + Pyruvate  (cytoplasm)
   Genes: WP_003084639.1

2. B-alanine-pyruvate aminotransferase, EC 2.6.1.18
   beta-alanine + Pyruvate <=> L-alanine + 3-oxopropanoate  (cytoplasm)
   Genes: O1O_RS53615 or O1O_RS33770 or O1O_RS36540 or O1O_RS51035 or O1O_RS33340

3. N-(D-1-carboxyethyl)-beta-alanine:NAD+ oxidoreductase(beta-alanine-forming)
   beta-Alanopine + Water + Nicotinamide adenine dinucleotide <=> beta-alanine + proton + Nicotinamide adenine dinucleotide - reduced + Pyruvate  (cytoplasm)
   Genes: WP_003084430.1 or O1O_RS36805

4. N-Acetyl-beta-alanine amidohydrolase
   Water + N-Acetyl-beta-alanine <=> Acetate + beta-alanine  (cytoplasm)
   Genes: O1O_RS44665 or WP_003113826.1

5. 3-Hydroxyisobutyryl-Coenzyme A Hydrolase, EC 3.1.2.4
   3-hydroxypropanoyl-CoA(4-) + Water => 3-hydroxypropionate + Coenzyme A + proton  (cytoplasm)
   Genes: O1O_RS48885

6. Aminobutyraldehyde Dehydrogenase, EC 1.2.1.-, 1.2.1.19, 1.2.1.3
   4-Aminobutanal + Water + Nicotinamide adenine dinucleotide => 4-Aminobutanoate + 2 proton + Nicotinamide adenine dinucleotide - reduced  (cytoplasm)
   Genes: WP_003107137.1 or WP_003102149.1 or WP_003114713.1 or WP_003114512.1 or O1O_RS33760 or WP_003114258.1 or WP_003113461.1 or WP_003113043.1 or O1O_RS36885 or WP_003113704.1 or WP_003098285.1 or WP_003114170.1 or WP_003101230.1 or WP_003112530.1 or WP_003112906.1 or O1O_RS51030 or WP_003112672.1 or O1O_RS54770 or O1O_RS41365 or O1O_RS38515 or WP_003111187.1 or O1O_RS57510

7. 4-Aminobutyraldehyde:nad[c]+ oxidoreductase, EC 1.2.1.3
   4-Aminobutanal + Water + Nicotinamide adenine dinucleotide phosphate <=> 4-Aminobutanoate + 2 proton + Nicotinamide adenine dinucleotide phosphate - reduced  (cytoplasm)
   Genes: O1O_RS36885 or WP_003098285.1 or WP_003113704.1 or WP_003114170.1 or WP_003101230.1 or O1O_RS51030 or WP_003112906.1 or WP_003112530.1 or O1O_RS54770 or WP_003112672.1 or O1O_RS41365 or WP_003107137.1 or WP_003102149.1 or WP_003114713.1 or O1O_RS33760 or WP_003114512.1 or WP_003114258.1 or WP_003113461.1 or WP_003113043.1

8. Aspartate 1-Decarboxylase, EC 4.1.1.11, 4.1.1.15
   L-aspartate + proton => beta-alanine + Carbon dioxide  (cytoplasm)
   Genes: 1131757.3.3319.peg

9. beta-Alanyl-CoA cmmonia-lyase
   beta-Alanyl-CoA <=> proton + Ammonium + acryloyl-CoA(4-)  (cytoplasm)
   Genes: WP_003114030.1 or O1O_RS47325

10. Beta-Aminopropion Aldehyde:NAD+ Oxidoreductase
   beta-Aminopropion aldehyde + Water + Nicotinamide adenine dinucleotide => beta-alanine + 2 proton + Nicotinamide adenine dinucleotide - reduced  (cytoplasm)
   Genes: O1O_RS41365 or O1O_RS54770 or WP_003112672.1 or WP_003112530.1 or WP_003112906.1 or O1O_RS51030 or WP_003101230.1 or WP_003114170.1 or WP_003113704.1 or WP_003098285.1 or O1O_RS36885 or WP_003113043.1 or WP_003113461.1 or WP_003114258.1 or O1O_RS33760 or WP_003114512.1 or WP_003114713.1 or WP_003102149.1 or WP_003107137.1

Genes: WP_003084639.1, O1O_RS48885, WP_003107137.1, WP_003102149.1, WP_003114713.1, WP_003114512.1, O1O_RS33760, WP_003114258.1, WP_003113461.1, WP_003113043.1, O1O_RS36885, WP_003113704.1, WP_003098285.1, WP_003114170.1, WP_003101230.1, WP_003112530.1, WP_003112906.1, O1O_RS51030, WP_003112672.1, O1O_RS54770, O1O_RS41365, O1O_RS38515, WP_003111187.1, O1O_RS57510, O1O_RS53615, O1O_RS33770, O1O_RS36540, O1O_RS51035, O1O_RS33340, 1131757.3.3319.peg, WP_003114030.1, O1O_RS47325, WP_003084430.1, O1O_RS36805, O1O_RS44665, WP_003113826.1